Nitrogen metabolism in Actinosynnema mirum (strain ATCC 29888 / DSM 43827 / NBRC 14064 / IMRU 3971)
Subsystem of Path2Models BMID000000141939, a genome-scale metabolic model of Actinosynnema mirum (strain ATCC 29888 / DSM 43827 / NBRC 14064 / IMRU 3971). It holds 20 reactions and 45 genes.
The model assigns no subsystems; reactions are grouped by the KEGG pathway of their KEGG reaction, so a group may be only a fragment of its pathway. Arrows are two-way because the pipeline did not curate directions.

1. L-Glutamate:ammonia ligase (ADP-forming) (MNXR32767_i), EC 6.3.1.2
   H(+) + L-glutamine zwitterion + ADP + phosphate <=> NH4(+) + ATP + L-glutamate  (intracellular)
   Genes: Amir_0909 or Amir_0925 or Amir_2076 or Amir_5786 or MetaCyc_GH7R_930_MONOMER or MetaCyc_GH7R_948_MONOMER or MetaCyc_GH7R_5848_MONOMER or MetaCyc_GH7R_2121_MONOMER

2. L-Glutamate:NADP+ oxidoreductase (transaminating) (MNXR31609_i), EC 1.4.1.13
   H(+) + 2-oxoglutarate + L-glutamine zwitterion + NADPH <=> NADP(+) + 2 L-glutamate  (intracellular)
   Genes: Amir_5692 or Amir_5693 or Amir_1129 or Amir_2691 or Amir_1366 or Amir_3071 or Amir_3327 or Amir_3676

3. L-glutamate:NAD+ oxidoreductase (transaminating) (MNXR31608_i), EC 1.4.1.14
   H(+) + NADH(2-) + 2-oxoglutarate + L-glutamine zwitterion <=> NAD(+) + 2 L-glutamate  (intracellular)
   Genes: Amir_5692 or Amir_5693 or Amir_1129 or Amir_2691 or Amir_1366 or Amir_3071 or Amir_3327 or Amir_3676

4. L-glutamate:NAD+ oxidoreductase (deaminating) (MNXR32818_i), EC 1.4.1.2, 1.4.1.3, 1.4.1.4
   H2O + NAD(+) + L-glutamate <=> H(+) + NADH(2-) + NH4(+) + 2-oxoglutarate  (intracellular)
   Genes: Amir_1129 or Amir_2691 or Amir_5692 or Amir_5693 or MetaCyc_GH7R_1161_MONOMER

5. L-Glutamate:NADP+ oxidoreductase (deaminating) (MNXR33333_i), EC 1.4.1.13, 1.4.1.2, 1.4.1.3, 1.4.1.4
   H2O + NADP(+) + L-glutamate <=> H(+) + NH4(+) + 2-oxoglutarate + NADPH  (intracellular)
   Genes: Amir_1129 or Amir_2691 or Amir_5692 or Amir_5693

6. L-glutamate:ferredoxin oxidoreductase (transaminating) (MNXR35431_i), EC 1.4.7.1
   2 H(+) + 2 reduced ferredoxin + 2-oxoglutarate + L-glutamine zwitterion <=> 2 oxidized ferredoxin + 2 L-glutamate  (intracellular)
   Genes: MetaCyc_GH7R_5755_MONOMER

7. nitrite:ferredoxin oxidoreductase (MNXR7602_i), EC 1.7.7.2
   nitrite + 2 oxidized ferredoxin + H2O <=> 2 reduced ferredoxin + nitrate  (intracellular)
   Genes: Amir_2037 or Amir_2038 or Amir_2039 or Amir_2040

8. Ammonia:ferredoxin oxidoreductase (MNXR56716_i), EC 1.7.7.1
   7 H(+) + nitrite + 6 reduced ferredoxin <=> NH4(+) + 6 oxidized ferredoxin + 2 H2O  (intracellular)
   Genes: Amir_0836 or Amir_0838 or Amir_0839

9. NIRBD-RXN.c (MNXR55793_i), EC 1.6.6.-, 1.7.1.4
   5 H(+) + 3 NADH(2-) + nitrite <=> NH4(+) + 2 H2O + 3 NAD(+)  (intracellular)
   Genes: Amir_0836 or Amir_0838 or Amir_0839

10. nitrite:NAD+ oxidoreductase (MNXR10236_i), EC 1.17.3.2, 1.7.1.1, 1.7.1.2
   H(+) + NADH(2-) + nitrate <=> nitrite + H2O + NAD(+)  (intracellular)
   Genes: Amir_2037 or Amir_2038 or Amir_2039 or Amir_2040

11. nitrite:acceptor oxidoreductase (MNXR56726_i), EC 1.7.99.4
   nitrite + H2O + an oxidized electron acceptor <=> nitrate + AH2  (intracellular)
   Genes: Amir_2037 or Amir_2038 or Amir_2039 or Amir_2040 or MetaCyc_GH7R_2082_MONOMER or MetaCyc_GH7R_2084_MONOMER or MetaCyc_GH7R_2085_MONOMER

12. nitrite:NADP+ oxidoreductase (MNXR6576_i), EC 1.7.1.1, 1.7.1.2, 1.7.1.3
   H(+) + nitrate + NADPH <=> nitrite + H2O + NADP(+)  (intracellular)
   Genes: Amir_2037 or Amir_2038 or Amir_2039 or Amir_2040

13. Nitrite reductase (NAD(P)H) (MNXR55794_i), EC 1.7.1.4
   5 H(+) + nitrite + 3 NADPH <=> NH4(+) + 2 H2O + 3 NADP(+)  (intracellular)
   Genes: Amir_0836 or Amir_0838 or Amir_0839 or MetaCyc_GH7R_858_MONOMER or MetaCyc_GH7R_859_MONOMER

14. ammonia:ferricytochrome-c oxidoreductase (MNXR16264_i), EC 1.7.2.2
   6 H(+) + nitrite + 6 ferrocytochrome c <=> NH4(+) + 2 H2O + 6 ferricytochrome c  (intracellular)
   Genes: Amir_0836 or Amir_0838 or Amir_0839

15. nitric-oxide:ferricytochrome-c oxidoreductase (MNXR14661_i), EC 1.7.2.1
   H2O + nitric oxide + ferricytochrome c <=> H(+) + nitrite + ferrocytochrome c  (intracellular)
   Genes: Amir_4752

16. ethylnitronate:oxygen 2-oxidoreductase (nitrite-forming) (MNXR59104_i), EC 1.13.12.16
   H(+) + nitrite + H2O + flavin mononucleotide + acetaldehyde <=> FMNH2 + nitroethane + dioxygen  (intracellular)
   Genes: Amir_1221 or Amir_4367

17. nitric-oxide:oxidized azurin oxidoreductase (MNXR59187_i), EC 1.7.2.1
   H2O + nitric oxide + an oxidized azurin <=> H(+) + nitrite + a reduced azurin  (intracellular)
   Genes: Amir_4752

18. Carbon-dioxide:ammonia ligase (ADP-forming,carbamate-phosphorylating) (MNXR6370_i), EC 6.3.4.16
   3 H(+) + carbamoyl phosphate(2-) + 2 ADP + phosphate <=> CO(2) + NH4(+) + H2O + 2 ATP  (intracellular)
   Genes: MetaCyc_GH7R_5299_MONOMER

19. carbonate hydro-lyase (carbon-dioxide-forming) (MNXR2856_i), EC 1.6.5.4, 4.2.1.1
   H(+) + bicarbonate <=> CO(2) + H2O  (intracellular)
   Genes: Amir_0344 or Amir_1268 or Amir_2138 or Amir_5682 or MetaCyc_GH7R_359_MONOMER or MetaCyc_GH7R_2183_MONOMER or MetaCyc_GH7R_1302_MONOMER or MetaCyc_GH7R_5744_MONOMER

20. Nitrile aminohydrolase (MNXR14622_i), EC 3.5.5.1, 3.5.5.2, 3.5.5.5, 3.5.5.7
   2 H2O + a nitrile <=> NH4(+) + fatty acid anion  (intracellular)
   Genes: MetaCyc_GH7R_2145_MONOMER or MetaCyc_GH7R_4715_MONOMER or MetaCyc_GH7R_5788_MONOMER